One subsystem of AGORA2 Cutibacterium acnes HL005PA1, a genome-scale metabolic model of Cutibacterium acnes HL005PA1, version 2.01: 17 reactions and 18 genes.

1. S-Adenosyl-L-methionine:zymosterol C-methyltransferase
   S-Adenosyl-L-methionine + zymosterol ⇌ S-Adenosyl-L-homocysteine + Fecosterol + proton  (cytosol)
   Genes: WP_002516154.1 or HMPREF9594_RS03970

2. S-Adenosyl-L-methionine: Cycloartenol Methyltransferase
   S-Adenosyl-L-methionine + Cycloartenol ⇌ 24-Methylenecycloartanol + S-Adenosyl-L-homocysteine + proton  (cytosol)
   Genes: HMPREF9594_RS03970 or WP_002516154.1

3. Deoxylimonate A-ring-lactonohydrolase
   Deoxylimonate + Water ⇌ Deoxylimononic acid D-ring-lactone + proton  (cytosol)
   Genes: HMPREF9594_RS00200 or HMPREF9594_RS00205 or HMPREF9594_RS07755 or WP_002520207.1 or WP_074022619.1 or WP_002515422.1

4. Gamma-Coniceine reductase
   gamma-Coniceine + Nicotinamide adenine dinucleotide phosphate - reduced ⇌ Coniine + Nicotinamide adenine dinucleotide phosphate  (cytosol)
   Genes: WP_002520333.1

5. hydroxycinnamoyl-CoA:anthocyanidin 3,5-diglucoside 5-O-glucoside-6-O-hydroxycinnamoyltransferase
   Caffeoyl-CoA + Pelargonidin 3,5-di-beta-D-glucoside ⇌ Coenzyme A + proton + Pelargonidin 3-glucoside 5-caffeoylglucoside  (cytosol)
   Genes: HMPREF9594_RS01720 or HMPREF9594_RS10890

6. hydroxycinnamoyl-CoA:anthocyanidin 3,5-diglucoside 5-O-glucoside-6-O-hydroxycinnamoyltransferase
   Caffeoyl-CoA + Delphinidin 3,5-diglucoside ⇌ Coenzyme A + Delphinidin 3-glucoside 5-caffoyl-glucoside + proton  (cytosol)
   Genes: HMPREF9594_RS10890 or HMPREF9594_RS01720

7. hydroxycinnamoyl-CoA:anthocyanidin 3,5-diglucoside 5-O-glucoside-6-O-hydroxycinnamoyltransferase
   4-coumaroyl-CoA(4-) + Pelargonidin 3,5-di-beta-D-glucoside ⇌ Pelargonidin 3-O-beta-D-glucoside 5-O-(6-coumaroyl-beta-D-glucoside) + Coenzyme A  (cytosol)
   Genes: HMPREF9594_RS01720 or HMPREF9594_RS10890

8. hydroxycinnamoyl-CoA:anthocyanidin 3,5-diglucoside 5-O-glucoside-6-O-hydroxycinnamoyltransferase
   4-coumaroyl-CoA(4-) + Delphinidin 3,5-diglucoside ⇌ Delphinidin 3-O-beta-D-glucoside 5-O-(6-coumaroyl-beta-D-glucoside) + Coenzyme A  (cytosol)
   Genes: HMPREF9594_RS01720 or HMPREF9594_RS10890

9. hydroxycinnamoyl-CoA:anthocyanidin 3,5-diglucoside 5-O-glucoside-6-O-hydroxycinnamoyltransferase
   Caffeoyl-CoA + Cyanin ⇌ Cyanidin 3-glucoside 5-caffeoylglucoside + Coenzyme A + proton  (cytosol)
   Genes: HMPREF9594_RS10890 or HMPREF9594_RS01720

10. hydroxycinnamoyl-CoA:anthocyanidin 3,5-diglucoside 5-O-glucoside-6-O-hydroxycinnamoyltransferase
   4-coumaroyl-CoA(4-) + Cyanin ⇌ Cyanidin 3-O-beta-D-glucoside 5-O-(6-coumaroyl-beta-D-glucoside) + Coenzyme A  (cytosol)
   Genes: HMPREF9594_RS01720 or HMPREF9594_RS10890

11. 2-hydroxy-2,3-dihydrodaidzein:NADP+ 2-oxidoreductase
   2-Hydroxydihydrodaidzein + Nicotinamide adenine dinucleotide phosphate ⇌ 2-Hydroxydaidzein + proton + Nicotinamide adenine dinucleotide phosphate - reduced  (cytosol)
   Genes: WP_002515063.1

12. Malonyl-CoA:anthranilate N-malonyltransferase
   anthranilate + Malonyl-CoA ⇌ Coenzyme A + N-Malonylanthranilate  (cytosol)
   Genes: HMPREF9594_RS00375 or WP_002515195.1

13. (R)-mandelate:NAD+ 2-oxidoreductase
   Nicotinamide adenine dinucleotide + (R)-Mandelate ⇌ Benzoylformate + proton + Nicotinamide adenine dinucleotide - reduced  (cytosol)
   Genes: WP_011183651.1 or HMPREF9594_RS09890

14. (R)-(+)-Citronellal:NAD+ Oxidoreductase
   Water + Nicotinamide adenine dinucleotide + (R)-(+)-Citronellal ⇌ Citronellate + 2 proton + Nicotinamide adenine dinucleotide - reduced  (cytosol)
   Genes: WP_011183651.1 or HMPREF9594_RS09890

15. (S)-(-)-Citronellal:NAD+ Oxidoreductase
   Water + Nicotinamide adenine dinucleotide + (S)-3,7-Dimethyloct-6-enal ⇌ Citronellate + 2 proton + Nicotinamide adenine dinucleotide - reduced  (cytosol)
   Genes: HMPREF9594_RS09890 or WP_011183651.1

16. violaxanthin-neoxanthin isomerase (epoxide-opening)
   Violaxanthin ⇌ Neoxanthin  (cytosol)
   Genes: HMPREF9594_RS10100 or WP_002517204.1

17. violaxanthin-neoxanthin isomerase (epoxide-opening)
   9-cis-Neoxanthin ⇌ 9-cis-Violaxanthin  (cytosol)
   Genes: WP_002517204.1 or HMPREF9594_RS10100

Subsystem: Flavonoid, isoflavonoid, and polyphenol metabolism